A KEGG organism pathway
Organism: Dolichospermum compactum (Prokaryotes > Bacteria > Cyanobacteriota > Dolichospermum)
Projected from a reference pathway through KEGG orthologs, so not all of it need apply to this organism.
Only part of this genome's gene assignments is listed here. (part 1 of 2)

Reaction sequence 1 (genes listed for only part of it)
(1) L-Glutamate => L-Glutamyl-tRNA(Glu). tRNA(Glu) + L-Glutamate + ATP <=> L-Glutamyl-tRNA(Glu) + Diphosphate + AMP (R05578, EC 6.1.1.17). Catalysed by glutamyl-tRNA synthetase: gltX (NIES806_44260).
(2) L-Glutamyl-tRNA(Glu) => (S)-4-Amino-5-oxopentanoate. L-Glutamyl-tRNA(Glu) + NADPH + H+ <=> (S)-4-Amino-5-oxopentanoate + tRNA(Glu) + NADP+ (R04109, EC 1.2.1.70). Catalysed by glutamyl-tRNA reductase: NIES806_21600.
(3) (S)-4-Amino-5-oxopentanoate => 5-Aminolevulinate. 5-Aminolevulinate <=> (S)-4-Amino-5-oxopentanoate (R02272, EC 5.4.3.8). Catalysed by glutamate-1-semialdehyde 2,1-aminomutase: NIES806_06500.
(4) 5-Aminolevulinate => Porphobilinogen. 2 5-Aminolevulinate <=> Porphobilinogen + 2 H2O (R00036, EC 4.2.1.24). Catalysed by porphobilinogen synthase: NIES806_05240, NIES806_10520.
(5) Porphobilinogen => Hydroxymethylbilane. 4 Porphobilinogen + H2O <=> Hydroxymethylbilane + 4 Ammonia (R00084, EC 2.5.1.61). Catalysed by hydroxymethylbilane synthase: NIES806_34820.
(6) Hydroxymethylbilane => Uroporphyrinogen III. Hydroxymethylbilane <=> Uroporphyrinogen III + H2O (R03165, EC 4.2.1.75). Catalysed by uroporphyrinogen III methyltransferase / synthase: NIES806_38990.
(7) Uroporphyrinogen III => Coproporphyrinogen III. Uroporphyrinogen III <=> Coproporphyrinogen III + 4 CO2 (R03197, EC 4.1.1.37). Catalysed by uroporphyrinogen decarboxylase: NIES806_31850.
(8) Coproporphyrinogen III => Protoporphyrinogen IX. Coproporphyrinogen III + Oxygen <=> Protoporphyrinogen IX + 2 CO2 + 2 H2O (R03220, EC 1.3.3.3). Catalysed by coproporphyrinogen III oxidase: NIES806_08700. Alternatively: Coproporphyrinogen III + 2 S-Adenosyl-L-methionine <=> Protoporphyrinogen IX + 2 CO2 + 2 L-Methionine + 2 5'-Deoxyadenosine (R06895, EC 1.3.98.3). Catalysed by oxygen-independent coproporphyrinogen III oxidase: NIES806_40110.
(9) Protoporphyrinogen IX => Protoporphyrin. Reaction R03222 or R09489 or R12605.
(10) Protoporphyrin => Heme. Protoporphyrin + Fe2+ <=> Heme + 2 H+ (R00310, EC 4.98.1.1). Catalysed by protoporphyrin/coproporphyrin ferrochelatase: NIES806_21920, NIES806_36810.

Reaction sequence 2 (genes listed for only part of it)
(1) Chorismate <=> Isochorismate (R01717, EC 5.4.4.2). Catalysed by menaquinone-specific isochorismate synthase: NIES806_31610.
(2) Isochorismate => 2-Succinyl-5-enolpyruvyl-6-hydroxy-3-cyclohexene-1-carboxylate. Isochorismate + 2-Oxoglutarate <=> 2-Succinyl-5-enolpyruvyl-6-hydroxy-3-cyclohexene-1-carboxylate + CO2 (R08165, EC 2.2.1.9). Catalysed by 2-succinyl-5-enolpyruvyl-6-hydroxy-3-cyclohexene-1-carboxylate synthase: NIES806_19640.
(3) 2-Succinyl-5-enolpyruvyl-6-hydroxy-3-cyclohexene-1-carboxylate => (1R,6R)-6-Hydroxy-2-succinylcyclohexa-2,4-diene-1-carboxylate. 2-Succinyl-5-enolpyruvyl-6-hydroxy-3-cyclohexene-1-carboxylate <=> (1R,6R)-6-Hydroxy-2-succinylcyclohexa-2,4-diene-1-carboxylate + Pyruvate (R08166, EC 4.2.99.20). Catalysed by 2-succinyl-6-hydroxy-2,4-cyclohexadiene-1-carboxylate synthase: NIES806_32130.
(4) (1R,6R)-6-Hydroxy-2-succinylcyclohexa-2,4-diene-1-carboxylate => 2-Succinylbenzoate. 2-Succinylbenzoate + H2O <=> (1R,6R)-6-Hydroxy-2-succinylcyclohexa-2,4-diene-1-carboxylate (R04031, EC 4.2.1.113). Catalysed by o-succinylbenzoate synthase: NIES806_31630.
(5) 2-Succinylbenzoate => 2-Succinylbenzoyl-CoA. ATP + 2-Succinylbenzoate + CoA <=> AMP + Diphosphate + 2-Succinylbenzoyl-CoA (R04030, EC 6.2.1.26). Catalysed by o-succinylbenzoate---CoA ligase: NIES806_31640.
(6) 2-Succinylbenzoyl-CoA => 1,4-Dihydroxy-2-naphthoyl-CoA. 2-Succinylbenzoyl-CoA <=> 1,4-Dihydroxy-2-naphthoyl-CoA + H2O (R07263, EC 4.1.3.36). Catalysed by naphthoate synthase: NIES806_10910.
(7) 1,4-Dihydroxy-2-naphthoyl-CoA => 1,4-Dihydroxy-2-naphthoate. 1,4-Dihydroxy-2-naphthoyl-CoA + H2O <=> 1,4-Dihydroxy-2-naphthoate + CoA (R07262, EC 3.1.2.28). Catalysed by 1,4-dihydroxy-2-naphthoyl-CoA hydrolase: NIES806_31650.
(8) 1,4-Dihydroxy-2-naphthoate => 2-Carboxy-1,4-naphthoquinone. Reaction R12254.
(9) 2-Carboxy-1,4-naphthoquinone + Phytyl diphosphate => 2-Phytyl-1,4-naphthoquinone. Phytyl diphosphate + 2-Carboxy-1,4-naphthoquinone <=> 2-Phytyl-1,4-naphthoquinone + Diphosphate + CO2 (R12255, EC 2.5.1.130). Catalysed by 2-carboxy-1,4-naphthoquinone phytyltransferase: NIES806_31620.
(10) 2-Phytyl-1,4-naphthoquinone => Demethylphylloquinol. 2-Phytyl-1,4-naphthoquinone + NADPH + H+ <=> Demethylphylloquinol + NADP+ (R11061, EC 1.6.5.12). Catalysed by demethylphylloquinone reductase: NIES806_23650.
(11) Demethylphylloquinol => Phylloquinol. Demethylphylloquinol + S-Adenosyl-L-methionine <=> Phylloquinol + S-Adenosyl-L-homocysteine (R04994, EC 2.1.1.329). Catalysed by demethylphylloquinol methyltransferase: NIES806_32770.

Reaction sequence 3 (genes listed for only part of it)
(1) GTP => Formamidopyrimidine nucleoside triphosphate. GTP + H2O <=> Formamidopyrimidine nucleoside triphosphate (R00428, EC 3.5.4.16). Catalysed by GTP cyclohydrolase IA: NIES806_05280, folE (NIES806_40170).
(2) Formamidopyrimidine nucleoside triphosphate => 2,5-Diaminopyrimidine nucleoside triphosphate. Formamidopyrimidine nucleoside triphosphate + H2O <=> 2,5-Diaminopyrimidine nucleoside triphosphate + Formate (R05046, EC 3.5.4.16). Catalysed by GTP cyclohydrolase IA: NIES806_05280, folE.
(3) 2,5-Diaminopyrimidine nucleoside triphosphate <=> 2,5-Diamino-6-(5'-triphosphoryl-3',4'-trihydroxy-2'-oxopentyl)-amino-4-oxopyrimidine (R05048, EC 3.5.4.16). Catalysed by GTP cyclohydrolase IA: NIES806_05280, folE.
(4) 2,5-Diamino-6-(5'-triphosphoryl-3',4'-trihydroxy-2'-oxopentyl)-amino-4-oxopyrimidine => 7,8-Dihydroneopterin 3'-triphosphate. 7,8-Dihydroneopterin 3'-triphosphate + H2O <=> 2,5-Diamino-6-(5'-triphosphoryl-3',4'-trihydroxy-2'-oxopentyl)-amino-4-oxopyrimidine (R04639, EC 3.5.4.16). Catalysed by GTP cyclohydrolase IA: NIES806_05280, folE.
(5) 7,8-Dihydroneopterin 3'-triphosphate => Dihydroneopterin phosphate. Reaction R04638.
(6) Dihydroneopterin phosphate => 7,8-Dihydroneopterin. Reaction R04621.
  Alternative to steps 5-6: 7,8-Dihydroneopterin 3'-triphosphate => 7,8-Dihydroneopterin. 7,8-Dihydroneopterin 3'-triphosphate + 3 H2O <=> 7,8-Dihydroneopterin + 3 Orthophosphate (R04620, EC 3.1.3.1). Catalysed by alkaline phosphatase: NIES806_18060.
(7) 7,8-Dihydroneopterin => 6-(Hydroxymethyl)-7,8-dihydropterin. 7,8-Dihydroneopterin <=> Glycolaldehyde + 6-(Hydroxymethyl)-7,8-dihydropterin (R03504, EC 4.1.2.25). Catalysed by 7,8-dihydroneopterin aldolase/epimerase/oxygenase: NIES806_19630.
(8) 6-(Hydroxymethyl)-7,8-dihydropterin => 6-Hydroxymethyl-7,8-dihydropterin diphosphate. ATP + 6-(Hydroxymethyl)-7,8-dihydropterin <=> AMP + 6-Hydroxymethyl-7,8-dihydropterin diphosphate (R03503, EC 2.7.6.3). Catalysed by 2-amino-4-hydroxy-6-hydroxymethyldihydropteridine diphosphokinase: NIES806_36560.
(9) From the product of step 7: 6-(Hydroxymethyl)-7,8-dihydropterin => Dihydropteroate. 6-(Hydroxymethyl)-7,8-dihydropterin + 4-Aminobenzoate <=> Dihydropteroate + H2O (R03066, EC 2.5.1.15). Catalysed by dihydropteroate synthase: NIES806_34500.
(10) From the product of step 8: 6-Hydroxymethyl-7,8-dihydropterin diphosphate => Dihydropteroate. 6-Hydroxymethyl-7,8-dihydropterin diphosphate + 4-Aminobenzoate <=> Diphosphate + Dihydropteroate (R03067, EC 2.5.1.15). Catalysed by dihydropteroate synthase: NIES806_34500.
(11) Dihydropteroate => Dihydrofolate. ATP + Dihydropteroate + L-Glutamate <=> ADP + Orthophosphate + Dihydrofolate (R02237, EC 6.3.2.12, 6.3.2.17). Catalysed by dihydrofolate synthase / folylpolyglutamate synthase: NIES806_16060.
(12) Dihydrofolate <=> Tetrahydrofolate. Tetrahydrofolate + NAD+ <=> Dihydrofolate + NADH + H+ (R00936, EC 1.5.1.3). Catalysed by dihydrofolate reductase: NIES806_39780. Alternatively: Tetrahydrofolate + NADP+ <=> Dihydrofolate + NADPH + H+ (R00939, EC 1.5.1.3). Catalysed by dihydrofolate reductase: NIES806_39780.

Reaction sequence 4
(1) UMP <=> UDP. ATP + UMP <=> ADP + UDP (R00158, EC 2.7.4.22). Catalysed by uridylate kinase: NIES806_08330.
(2) UDP <=> UTP. ATP + UDP <=> ADP + UTP (R00156, EC 2.7.4.6). Catalysed by nucleoside-diphosphate kinase: NIES806_26530.
(3) UTP => CTP. ATP + UTP + Ammonia <=> ADP + Orthophosphate + CTP (R00571, EC 6.3.4.2). Catalysed by CTP synthase: NIES806_46970. Alternatively: ATP + UTP + L-Glutamine + H2O <=> ADP + Orthophosphate + CTP + L-Glutamate (R00573, EC 6.3.4.2). Catalysed by CTP synthase: NIES806_46970.
(4) CTP <=> CDP. ATP + CDP <=> ADP + CTP (R00570, EC 2.7.4.6). Catalysed by nucleoside-diphosphate kinase: NIES806_26530.

Reaction sequence 5
(1) L-Aspartate => Iminoaspartate. L-Aspartate + Oxygen <=> Iminoaspartate + Hydrogen peroxide (R00481, EC 1.4.3.16). Catalysed by L-aspartate oxidase: NIES806_28990.
(2) Iminoaspartate => Quinolinate. Quinolinate + 2 H2O + Orthophosphate <=> Iminoaspartate + Glycerone phosphate (R04292, EC 2.5.1.72). Catalysed by quinolinate synthase: NIES806_26730.
(3) Quinolinate => Nicotinate D-ribonucleotide. Nicotinate D-ribonucleotide + Diphosphate + CO2 <=> Quinolinate + 5-Phospho-alpha-D-ribose 1-diphosphate (R03348, EC 2.4.2.19). Catalysed by nicotinate-nucleotide pyrophosphorylase (carboxylating): NIES806_10830.
(4) Nicotinate D-ribonucleotide => Deamino-NAD+. ATP + Nicotinate D-ribonucleotide <=> Diphosphate + Deamino-NAD+ (R03005, EC 2.7.7.18). Catalysed by nicotinate-nucleotide adenylyltransferase: NIES806_25430.
(5) Deamino-NAD+ => NAD+. ATP + Deamino-NAD+ + L-Glutamine + H2O <=> AMP + Diphosphate + NAD+ + L-Glutamate (R00257, EC 6.3.5.1). Catalysed by NAD+ synthase (glutamine-hydrolysing): NIES806_25450.

Reaction sequence 6
(1) Pantothenate => D-4'-Phosphopantothenate. ATP + Pantothenate <=> ADP + D-4'-Phosphopantothenate (R03018, EC 2.7.1.33). Catalysed by type III pantothenate kinase: NIES806_45060.
(2) D-4'-Phosphopantothenate => (R)-4'-Phosphopantothenoyl-L-cysteine. CTP + D-4'-Phosphopantothenate + L-Cysteine <=> CMP + Diphosphate + (R)-4'-Phosphopantothenoyl-L-cysteine (R04231, EC 6.3.2.5). Catalysed by phosphopantothenoylcysteine decarboxylase / phosphopantothenate---cysteine ligase: NIES806_01520.
(3) (R)-4'-Phosphopantothenoyl-L-cysteine => Pantetheine 4'-phosphate. (R)-4'-Phosphopantothenoyl-L-cysteine <=> Pantetheine 4'-phosphate + CO2 (R03269, EC 4.1.1.36). Catalysed by phosphopantothenoylcysteine decarboxylase / phosphopantothenate---cysteine ligase: NIES806_01520.
(4) Pantetheine 4'-phosphate => Dephospho-CoA. ATP + Pantetheine 4'-phosphate <=> Diphosphate + Dephospho-CoA (R03035, EC 2.7.7.3). Catalysed by pantetheine-phosphate adenylyltransferase: NIES806_26250.
(5) Dephospho-CoA => CoA. ATP + Dephospho-CoA <=> ADP + CoA (R00130, EC 2.7.1.24). Catalysed by dephospho-CoA kinase: NIES806_38980.

Reaction sequence 7
(1) GTP => (8S)-3',8-Cyclo-7,8-dihydroguanosine 5'-triphosphate. GTP + S-Adenosyl-L-methionine + Reduced acceptor <=> (8S)-3',8-Cyclo-7,8-dihydroguanosine 5'-triphosphate + 5'-Deoxyadenosine + L-Methionine + Acceptor (R09394, EC 4.1.99.22). Catalysed by GTP 3',8-cyclase: NIES806_28850.
(2) (8S)-3',8-Cyclo-7,8-dihydroguanosine 5'-triphosphate => Precursor Z. (8S)-3',8-Cyclo-7,8-dihydroguanosine 5'-triphosphate + H2O <=> Precursor Z + Diphosphate (R11372, EC 4.6.1.17). Catalysed by cyclic pyranopterin monophosphate synthase: moaC (NIES806_15000).
(3) Precursor Z => Molybdopterin. Precursor Z + 2 Thiocarboxy-[sulfur-carrier protein] <=> Molybdopterin + 2 Sulfur-carrier protein (R09395, EC 2.8.1.12). Catalysed by molybdopterin synthase catalytic subunit: NIES806_02220.
(4) Molybdopterin => Adenylated molybdopterin. ATP + Molybdopterin <=> Diphosphate + Adenylated molybdopterin (R09726, EC 2.7.7.75). Catalysed by molybdopterin adenylyltransferase: NIES806_18040.
(5) Adenylated molybdopterin => Molybdoenzyme molybdenum cofactor. Adenylated molybdopterin + Molybdate <=> Molybdoenzyme molybdenum cofactor + AMP + H2O (R09735, EC 2.10.1.1). Catalysed by molybdopterin molybdotransferase: NIES806_15900.

Reaction sequence 8
(1) Pimeloyl-[acyl-carrier protein] => 8-Amino-7-oxononanoate. Pimeloyl-[acyl-carrier protein] + L-Alanine <=> 8-Amino-7-oxononanoate + Acyl-carrier protein + CO2 (R10124, EC 2.3.1.47). Catalysed by 8-amino-7-oxononanoate synthase: NIES806_31080.
(2) New starting compound: Pimeloyl-CoA => 8-Amino-7-oxononanoate. Pimeloyl-CoA + L-Alanine <=> 8-Amino-7-oxononanoate + CoA + CO2 (R03210, EC 2.3.1.47). Catalysed by 8-amino-7-oxononanoate synthase: NIES806_31080.
(3) 8-Amino-7-oxononanoate => 8-Amino-7-(carboxyamino)nonanoate. 8-Amino-7-oxononanoate + Protein lysine + CO2 <=> 8-Amino-7-(carboxyamino)nonanoate + [Protein]-(S)-2-amino-6-oxohexanoate (R12935, EC 2.6.1.121). Catalysed by 8-amino-7-oxononanoate carboxylating dehydrogenase: NIES806_42070.
(4) 8-Amino-7-(carboxyamino)nonanoate => Dethiobiotin. 8-Amino-7-(carboxyamino)nonanoate + ATP <=> Dethiobiotin + ADP + Orthophosphate (R12934, EC 6.3.3.3). Catalysed by dethiobiotin synthetase: NIES806_22440.
(5) Dethiobiotin => Biotin. Dethiobiotin + Sulfur donor + 2 S-Adenosyl-L-methionine + 2 e- + 2 H+ <=> Biotin + 2 L-Methionine + 2 5'-Deoxyadenosine (R01078, EC 2.8.1.6). Catalysed by biotin synthase: NIES806_46650.

Reaction sequence 9
(1) IMP => N6-(1,2-Dicarboxyethyl)-AMP. GTP + IMP + L-Aspartate <=> GDP + Orthophosphate + N6-(1,2-Dicarboxyethyl)-AMP (R01135, EC 6.3.4.4). Catalysed by adenylosuccinate synthase: NIES806_05540.
(2) N6-(1,2-Dicarboxyethyl)-AMP => AMP. N6-(1,2-Dicarboxyethyl)-AMP <=> Fumarate + AMP (R01083, EC 4.3.2.2). Catalysed by adenylosuccinate lyase: NIES806_36780.
(3) AMP => ADP. ATP + AMP <=> 2 ADP (R00127, EC 2.7.4.3). Catalysed by adenylate kinase: adk (NIES806_11300), NIES806_19890, NIES806_35350.
(4) ADP => ATP. ATP + NDP <=> ADP + Nucleoside triphosphate (R00331, EC 2.7.4.6). Catalysed by nucleoside-diphosphate kinase: NIES806_26530.

Reaction sequence 10
(1) Octanoyl-[acp] => [Lipoyl-carrier protein E2]-N6-octanoyl-L-lysine. Octanoyl-[acp] + Lipoyl-carrier protein E2 <=> [Lipoyl-carrier protein E2]-N6-octanoyl-L-lysine + Acyl-carrier protein (R12427, EC 2.3.1.181). Catalysed by lipoyl(octanoyl) transferase: NIES806_40580.
(2) [Lipoyl-carrier protein E2]-N6-octanoyl-L-lysine => Enzyme N6-(dihydrolipoyl)lysine. [Lipoyl-carrier protein E2]-N6-octanoyl-L-lysine + [Fe-S] cluster scaffold protein carrying a [4Fe-4S]2+ cluster + 2 S-Adenosyl-L-methionine + 2 Reduced [2Fe-2S] ferredoxin + 8 H+ <=> Enzyme N6-(dihydrolipoyl)lysine + [Fe-S] cluster scaffold protein + 2 Hydrogen sulfide + 4 Fe2+ + 2 L-Methionine + 2 5'-Deoxyadenosine + 2 Oxidized [2Fe-2S] ferredoxin (R12423, EC 2.8.1.8). Catalysed by lipoyl synthase: NIES806_03550, NIES806_03860.
(3) From the substrate of step 1: Octanoyl-[acp] => [Glycine cleavage system H]-N6-octanoyl-L-lysine. Octanoyl-[acp] + Glycine cleavage system H <=> [Glycine cleavage system H]-N6-octanoyl-L-lysine + Acyl-carrier protein (R12428, EC 2.3.1.181). Catalysed by lipoyl(octanoyl) transferase: NIES806_40580.
(4) [Glycine cleavage system H]-N6-octanoyl-L-lysine => Dihydrolipoylprotein. [Glycine cleavage system H]-N6-octanoyl-L-lysine + [Fe-S] cluster scaffold protein carrying a [4Fe-4S]2+ cluster + 2 S-Adenosyl-L-methionine + 2 Reduced [2Fe-2S] ferredoxin + 8 H+ <=> Dihydrolipoylprotein + [Fe-S] cluster scaffold protein + 2 Hydrogen sulfide + 4 Fe2+ + 2 L-Methionine + 2 5'-Deoxyadenosine + 2 Oxidized [2Fe-2S] ferredoxin (R12424, EC 2.8.1.8). Catalysed by lipoyl synthase: NIES806_03550, NIES806_03860.

Reaction sequence 11 (genes listed for only part of it)
(1) Uroporphyrinogen III => Precorrin 2. 2 S-Adenosyl-L-methionine + Uroporphyrinogen III <=> 2 S-Adenosyl-L-homocysteine + Precorrin 2 (R03194, EC 2.1.1.107). Catalysed by uroporphyrin-III C-methyltransferase: NIES806_47370; uroporphyrinogen III methyltransferase / synthase: NIES806_38990.
(2) Precorrin 2 => Sirohydrochlorin. Reaction R03947.
(3) Sirohydrochlorin => Cobalt-sirohydrochlorin. Sirohydrochlorin + Cobalt ion <=> Cobalt-sirohydrochlorin + 2 H+ (R05807, EC 4.99.1.3). Catalysed by sirohydrochlorin cobaltochelatase: NIES806_47360.
(4) Cobalt-sirohydrochlorin => Cobalt-factor III. Cobalt-sirohydrochlorin + S-Adenosyl-L-methionine <=> Cobalt-factor III + S-Adenosyl-L-homocysteine (R05808, EC 2.1.1.151). Catalysed by precorrin-2/cobalt-factor-2 C20-methyltransferase: NIES806_00400.
(5) Cobalt-factor III => Cobalt-precorrin 4. S-Adenosyl-L-methionine + Cobalt-factor III + Reduced acceptor <=> S-Adenosyl-L-homocysteine + Cobalt-precorrin 4 + Acceptor (R11580, EC 2.1.1.272). Catalysed by cobalt-precorrin 5A hydrolase / cobalt-factor III methyltransferase / precorrin-3B C17-methyltransferase: NIES806_18900.
(6) Cobalt-precorrin 4 => Cobalt-precorrin 5A. Cobalt-precorrin 4 + S-Adenosyl-L-methionine <=> Cobalt-precorrin 5A + S-Adenosyl-L-homocysteine (R05810, EC 2.1.1.271). Catalysed by precorrin-4/cobalt-precorrin-4 C11-methyltransferase: NIES806_26270.
(7) Cobalt-precorrin 5A => Cobalt-precorrin 5B. Cobalt-precorrin 5A + H2O <=> Cobalt-precorrin 5B + Acetaldehyde (R07772, EC 3.7.1.12). Catalysed by cobalt-precorrin 5A hydrolase / cobalt-factor III methyltransferase / precorrin-3B C17-methyltransferase: NIES806_18900.
(8) Cobalt-precorrin 5B => Cobalt-precorrin 6. Cobalt-precorrin 5B + S-Adenosyl-L-methionine <=> Cobalt-precorrin 6 + S-Adenosyl-L-homocysteine (R07773, EC 2.1.1.195). Catalysed by cobalt-precorrin-5B (C1)-methyltransferase: NIES806_04170.
(9) Cobalt-precorrin 6 => Cobalt-dihydro-precorrin 6. Cobalt-precorrin 6 + NADH + H+ <=> Cobalt-dihydro-precorrin 6 + NAD+ (R05812, EC 1.3.1.106). Catalysed by precorrin-6A/cobalt-precorrin-6A reductase: NIES806_18290.
(10) Cobalt-dihydro-precorrin 6 => Cobalt-precorrin 7. Cobalt-dihydro-precorrin 6 + S-Adenosyl-L-methionine <=> Cobalt-precorrin 7 + S-Adenosyl-L-homocysteine + CO2 (R07774, EC 2.1.1.196). Catalysed by precorrin-6B C5,15-methyltransferase / cobalt-precorrin-6B C5,C15-methyltransferase: NIES806_00350; cobalt-precorrin-6B (C15)-methyltransferase: NIES806_04460.
(11) Cobalt-precorrin 7 => Cobalt-precorrin 8. Cobalt-precorrin 7 + S-Adenosyl-L-methionine <=> Cobalt-precorrin 8 + S-Adenosyl-L-homocysteine (R07775, EC 2.1.1.289). Catalysed by precorrin-6B C5,15-methyltransferase / cobalt-precorrin-6B C5,C15-methyltransferase: NIES806_00350.
(12) Cobalt-precorrin 8 <=> Cobyrinate (R05814, EC 5.4.99.60). Catalysed by precorrin-8X/cobalt-precorrin-8 methylmutase: NIES806_07650.
(13) Cobyrinate => Cob(II)yrinate a,c diamide. Cobyrinate + 2 L-Glutamine + 2 ATP + 2 H2O <=> Cob(II)yrinate a,c diamide + 2 L-Glutamate + 2 ADP + 2 Orthophosphate (R05815, EC 6.3.5.11). Catalysed by cobyrinic acid a,c-diamide synthase: NIES806_26400.

Reaction sequence 12 (genes listed for only part of it)
(1) Uroporphyrinogen III => Precorrin 2. Reaction R03194 (NIES806_47370, NIES806_38990), as in step 1 of reaction sequence 11.
(2) Precorrin 2 => Precorrin 3A. S-Adenosyl-L-methionine + Precorrin 2 <=> S-Adenosyl-L-homocysteine + Precorrin 3A + H+ (R03948, EC 2.1.1.130). Catalysed by precorrin-2/cobalt-factor-2 C20-methyltransferase: NIES806_00400.
(3) Precorrin 3A => Precorrin 3B. Reaction R05217.
(4) Precorrin 3B => Precorrin 4. S-Adenosyl-L-methionine + Precorrin 3B <=> S-Adenosyl-L-homocysteine + Precorrin 4 (R05180, EC 2.1.1.131). Catalysed by cobalt-precorrin 5A hydrolase / cobalt-factor III methyltransferase / precorrin-3B C17-methyltransferase: NIES806_18900.
(5) Precorrin 4 => Precorrin 5. S-Adenosyl-L-methionine + Precorrin 4 <=> S-Adenosyl-L-homocysteine + Precorrin 5 (R05181, EC 2.1.1.133). Catalysed by precorrin-4/cobalt-precorrin-4 C11-methyltransferase: NIES806_26270.
(6) Precorrin 5 => Precorrin 6X. Reaction R05219.
(7) Precorrin 6X => Precorrin 6Y. Precorrin 6Y + NADP+ <=> Precorrin 6X + NADPH + H+ (R05150, EC 1.3.1.54). Catalysed by precorrin-6A/cobalt-precorrin-6A reductase: NIES806_18290.
(8) Precorrin 6Y => Precorrin 8X. 2 S-Adenosyl-L-methionine + Precorrin 6Y <=> 2 S-Adenosyl-L-homocysteine + Precorrin 8X + CO2 (R05149, EC 2.1.1.132). Catalysed by precorrin-6B C5,15-methyltransferase / cobalt-precorrin-6B C5,C15-methyltransferase: NIES806_00350.
(9) Precorrin 8X <=> Hydrogenobyrinate (R05177, EC 5.4.99.61). Catalysed by precorrin-8X/cobalt-precorrin-8 methylmutase: NIES806_07650.
(10) Hydrogenobyrinate => Hydrogenobyrinate a,c diamide. Hydrogenobyrinate + 2 L-Glutamine + 2 ATP + 2 H2O <=> Hydrogenobyrinate a,c diamide + 2 Orthophosphate + 2 L-Glutamate + 2 ADP (R05224, EC 6.3.5.9). Catalysed by cobyrinic acid a,c-diamide synthase: NIES806_26400.
(11) Hydrogenobyrinate a,c diamide => Cob(II)yrinate a,c diamide. Hydrogenobyrinate a,c diamide + Cobalt ion + ATP + H2O <=> Cob(II)yrinate a,c diamide + Orthophosphate + ADP + H+ (R05227, EC 6.6.1.2). Catalysed by cobaltochelatase CobN: NIES806_03600.

Reaction sequence 13 (genes listed for only part of it)
(1) GTP => 2,5-Diamino-6-(5-phospho-D-ribosylamino)pyrimidin-4(3H)-one. GTP + 4 H2O <=> Formate + 2,5-Diamino-6-(5-phospho-D-ribosylamino)pyrimidin-4(3H)-one + 2 Orthophosphate (R00425, EC 3.5.4.25). Catalysed by 3,4-dihydroxy 2-butanone 4-phosphate synthase / GTP cyclohydrolase II: NIES806_08610.
(2) 2,5-Diamino-6-(5-phospho-D-ribosylamino)pyrimidin-4(3H)-one => 5-Amino-6-(5'-phosphoribosylamino)uracil. 2,5-Diamino-6-(5-phospho-D-ribosylamino)pyrimidin-4(3H)-one + H2O <=> 5-Amino-6-(5'-phosphoribosylamino)uracil + Ammonia (R03459, EC 3.5.4.26). Catalysed by diaminohydroxyphosphoribosylaminopyrimidine deaminase / 5-amino-6-(5-phosphoribosylamino)uracil reductase: ribD (NIES806_24640).
(3) 5-Amino-6-(5'-phosphoribosylamino)uracil => 5-Amino-6-(5'-phospho-D-ribitylamino)uracil. 5-Amino-6-(5'-phospho-D-ribitylamino)uracil + NADP+ <=> 5-Amino-6-(5'-phosphoribosylamino)uracil + NADPH + H+ (R03458, EC 1.1.1.193). Catalysed by diaminohydroxyphosphoribosylaminopyrimidine deaminase / 5-amino-6-(5-phosphoribosylamino)uracil reductase: ribD.
(4) 5-Amino-6-(5'-phospho-D-ribitylamino)uracil => 5-Amino-6-(1-D-ribitylamino)uracil. Reaction R07280.

The pathway described above: Biosynthesis of cofactors - Dolichospermum compactum
KEGG pathway dcm01240
Class: Pathway map
